Lysine biosynthesis in Streptococcus anginosus
Subsystem of 1328.24 (emmamglass/PATHGENN), a genome-scale metabolic model of Streptococcus anginosus. It holds 12 reactions and 14 genes.
The model file names no subsystems; reactions are grouped by the subsystem or pathway that their identifiers have in BiGG, VMH, KEGG or MetaCyc, so a group may be only a fragment of its pathway.
Identifiers like sans:DK43_09215 are KEGG genes, often of other species, which seem to stand in for this genome's matching genes.

1. N6-Acetyl-LL-2,6-diaminoheptanedioate amidohydrolase (rxn01972_c), EC 3.5.1.47
   N-acetyl-LL-2,6-diaminopimelate + H2O ⇌ LL-2,6-Diaminopimelate + Acetate  (cytosol)
   Genes: sans:DK43_09215

2. N-Succinyl-LL-2,6-diaminoheptanedioate amidohydrolase (rxn01973_c), EC 3.5.1.18
   N-Succinyl-L-2,6-diaminopimelate + H2O ⇌ Succinate + LL-2,6-Diaminopimelate  (cytosol)
   Genes: lcy:LC20004_04270 or sans:DK43_02485 or stc:str1127 or sst:SSUST3_0784

3. LL-2,6-Diaminoheptanedioate 2-epimerase (rxn01974_c), EC 5.1.1.7
   LL-2,6-Diaminopimelate ⇌ meso-2,6-Diaminopimelate  (cytosol)

4. DAP-decarboxylase (rxn27788_c), EC 4.1.1.20
   meso-2,6-Diaminopimelate + H+ → L-Lysine + CO2  (cytosol)
   Genes: sans:DK43_02820

5. Udp-N-Acetylmuramoyl-L-Alanyl-D-Glutamate:(L)-Meso-2,6-Diaminoheptanedioate Gamma-Ligase (Adp-Forming) (rxn02011_c), EC 6.3.2.13
   ATP + meso-2,6-Diaminopimelate + UDP-N-acetylmuramoyl-L-alanyl-D-glutamate → UDP-N-acetylmuramoyl-L-alanyl-D-gamma-glutamyl-meso-2-6-diaminopimelate + ADP + Phosphate + H+  (cytosol)

6. UDP-N-acetylmuramoyl-L-alanyl-D-glutamyl-meso-2,6-diaminopimeloyl-D-alanyl-D-alanine synthetase (rxn13914_c), EC 6.3.2.10, 6.3.2.15
   UDP-N-acetylmuramoyl-L-alanyl-D-gamma-glutamyl-meso-2-6-diaminopimelate + ATP + Ala-Ala ⇌ ADP + Phosphate + H+ + UDP-N-acetylmuramoyl-L-alanyl-D-glutamyl-6-carboxy-L-lysyl-D-alanyl- D-alanine  (cytosol)
   Genes: sans:DK43_03100 or slac:SKTS_14590 or halk:CUU95_12670

7. Succinyl-Coa:2,3,4,5-Tetrahydropyridine-2,6-Dicarboxylate N-Succinyltransferase (rxn03031_c), EC 2.3.1.117
   Succinyl-CoA + tetrahydrodipicolinate + H2O ⇌ N-Succinyl-L-2-amino-6-oxopimelate + CoA  (cytosol)
   Genes: sans:DK43_09220

8. 2-Aminoadipic Aminotransferase (rxn17384_c), EC 2.6.1.39
   L-2-Aminoadipate + 2-Oxoglutarate ⇌ 2-Oxoadipate + L-Glutamate  (cytosol)
   Genes: cbv:U729_3043 or psor:RSJ16_02955

9. Acetyl-L,L-diaminopimelate aminotransferase (rxn03086_c), EC 2.6.1.-
   2-Oxoglutarate + N-acetyl-LL-2,6-diaminopimelate ⇌ L-2-Acetamido-6-oxopimelate + L-Glutamate  (cytosol)
   Genes: sans:DK43_09960

10. Acetyl-CoA:L-2,3,4,5-tetrahydrodipicolinate N2-acetyltransferase (rxn03030_c), EC 2.3.1.89
   H2O + Acetyl-CoA + tetrahydrodipicolinate ⇌ L-2-Acetamido-6-oxopimelate + CoA  (cytosol)

11. (S)-2,3,4,5-tetrahydropyridine-2,6-dicarboxylate:NAD(P)+ oxidoreductase (rxn27816_c), EC 1.3.1.26
   NAD + tetrahydrodipicolinate ⇌ Dihydrodipicolinate + NADH + H+  (cytosol)
   Genes: sans:DK43_04270

12. (S)-2,3,4,5-tetrahydropyridine-2,6-dicarboxylate:NAD(P)+ oxidoreductase (rxn27815_c), EC 1.3.1.26
   NADP + tetrahydrodipicolinate ⇌ NADPH + H+ + Dihydrodipicolinate  (cytosol)
   Genes: sans:DK43_04270

Genes: sans:DK43_09215, sans:DK43_09220, cbv:U729_3043, psor:RSJ16_02955, sans:DK43_03100, slac:SKTS_14590, halk:CUU95_12670, sans:DK43_09960, lcy:LC20004_04270, sans:DK43_02485, stc:str1127, sst:SSUST3_0784, sans:DK43_02820, sans:DK43_04270